A KEGG organism pathway
Organism: Brucella suis bv. 2 PT09143 (Prokaryotes > Bacteria > Alphaproteobacteria > Brucella)
Derived from the reference map by orthology, which does not show that the pathway is active here.

Reaction sequence 1:
Step 1: Pyruvate + Thiamin diphosphate => 2-(alpha-Hydroxyethyl)thiamine diphosphate. Pyruvate + Thiamin diphosphate <=> 2-(alpha-Hydroxyethyl)thiamine diphosphate + CO2 (R00014, EC 1.2.4.1). Catalysed by pyruvate dehydrogenase E1 component subunit alpha: BSPT1_I0579; pyruvate dehydrogenase E1 component subunit beta: BSPT1_I0580.
Step 2: 2-(alpha-Hydroxyethyl)thiamine diphosphate + Enzyme N6-(lipoyl)lysine <=> [Dihydrolipoyllysine-residue acetyltransferase] S-acetyldihydrolipoyllysine + Thiamin diphosphate (R03270, EC 1.2.4.1). Catalysed by pyruvate dehydrogenase E1 component subunit alpha: BSPT1_I0579; pyruvate dehydrogenase E1 component subunit beta: BSPT1_I0580.
Step 3: [Dihydrolipoyllysine-residue acetyltransferase] S-acetyldihydrolipoyllysine <=> Acetyl-CoA + Enzyme N6-(dihydrolipoyl)lysine. Acetyl-CoA + Enzyme N6-(dihydrolipoyl)lysine <=> CoA + [Dihydrolipoyllysine-residue acetyltransferase] S-acetyldihydrolipoyllysine (R02569, EC 2.3.1.12). Catalysed by pyruvate dehydrogenase E2 component (dihydrolipoyllysine-residue acetyltransferase): aceF (BSPT1_I0581), BSPT1_II0002.
  Alternative to steps 1-3: Pyruvate => Acetyl-CoA. Pyruvate + CoA + NAD+ <=> Acetyl-CoA + CO2 + NADH + H+ (R00209, EC 1.2.1.104). Catalysed by pyruvate dehydrogenase E1 component subunit alpha: BSPT1_I0579; pyruvate dehydrogenase E1 component subunit beta: BSPT1_I0580; dihydrolipoyl dehydrogenase: lpdA-1 (BSPT1_I0582), lpdA-3 (BSPT1_II0479), lpdA (BSPT1_I1736); pyruvate dehydrogenase E2 component (dihydrolipoyllysine-residue acetyltransferase): aceF, BSPT1_II0002.
Step 4: Enzyme N6-(dihydrolipoyl)lysine <=> Enzyme N6-(lipoyl)lysine. Enzyme N6-(dihydrolipoyl)lysine + NAD+ <=> Enzyme N6-(lipoyl)lysine + NADH + H+ (R07618, EC 1.8.1.4). Catalysed by dihydrolipoyl dehydrogenase: lpdA-1, lpdA-3, lpdA.

Reaction sequence 2:
Step 1: Acetyl-CoA <=> Acetyl phosphate. Acetyl-CoA + Orthophosphate <=> CoA + Acetyl phosphate (R00230, EC 2.3.1.8). Catalysed by phosphate acetyltransferase: BSPT1_I0144.
Step 2: Acetyl phosphate <=> Acetate. ATP + Acetate <=> ADP + Acetyl phosphate (R00315, EC 2.7.2.1). Catalysed by acetate kinase: BSPT1_II0339.

Reaction sequence 3:
Step 1: (S)-Malate <=> Pyruvate + CO2. (S)-Malate + NADP+ <=> Pyruvate + CO2 + NADPH + H+ (R00216, EC 1.1.1.40). Catalysed by malate dehydrogenase (oxaloacetate-decarboxylating)(NADP+): BSPT1_I0145, BSPT1_I0698.
Step 2: Pyruvate <=> Phosphoenolpyruvate. ATP + Pyruvate + Orthophosphate <=> AMP + Phosphoenolpyruvate + Diphosphate (R00206, EC 2.7.9.1). Catalysed by pyruvate, orthophosphate dikinase: ppdK (BSPT1_I1218).

Further reactions:
  Oxaloacetate <=> (S)-Malate. (S)-Malate + NAD+ <=> Oxaloacetate + NADH + H+ (R00342, EC 1.1.1.37). Catalysed by malate dehydrogenase: mdh (BSPT1_I1745).
  Phosphoenolpyruvate => Pyruvate. ATP + Pyruvate <=> ADP + Phosphoenolpyruvate (R00200, EC 2.7.1.40). Catalysed by pyruvate kinase: pyk (BSPT1_II1184).
  Acetate <=> Acetyl adenylate. ATP + Acetate <=> Diphosphate + Acetyl adenylate (R00316, EC 6.2.1.1). Catalysed by acetyl-CoA synthetase: BSPT1_II0407, acsA (BSPT1_II1241).
  Acetyl adenylate <=> Acetyl-CoA. Acetyl adenylate + CoA <=> AMP + Acetyl-CoA (R00236, EC 6.2.1.1). Catalysed by acetyl-CoA synthetase: BSPT1_II0407, acsA.
  Acetyl-CoA => Acetoacetyl-CoA. 2 Acetyl-CoA <=> CoA + Acetoacetyl-CoA (R00238, EC 2.3.1.9). Catalysed by acetyl-CoA C-acetyltransferase: BSPT1_II0405, BSPT1_II0733, phbA-1 (BSPT1_II1205).
  Acetyl-CoA => (S)-Malate. (S)-Malate + CoA <=> Acetyl-CoA + H2O + Glyoxylate (R00472, EC 2.3.3.9). Catalysed by malate synthase: BSPT1_II1086.
  Pyruvate => Oxaloacetate. ATP + Pyruvate + HCO3- <=> ADP + Orthophosphate + Oxaloacetate (R00344, EC 6.4.1.1). Catalysed by pyruvate carboxylase: pyc (BSPT1_II1214).
  Acetate <=> Acetyl-CoA. Succinyl-CoA + Acetate <=> Acetyl-CoA + Succinate (R10343, EC 2.8.3.18). Catalysed by succinyl-CoA:acetate CoA-transferase: BSPT1_I0654.
  Acetyl-CoA => Malonyl-CoA. ATP + Acetyl-CoA + HCO3- <=> ADP + Orthophosphate + Malonyl-CoA (R00742, EC 6.4.1.2). Catalysed by acetyl-CoA carboxylase, biotin carboxylase subunit: accC (BSPT1_I0810); acetyl-CoA carboxylase carboxyl transferase subunit alpha: BSPT1_I1847; acetyl-CoA carboxylase carboxyl transferase subunit beta: BSPT1_I1921; acetyl-CoA carboxylase biotin carboxyl carrier protein: BSPT1_I0808.
  Acetyl-CoA <=> Acetate. Acetyl-CoA + Propanoate <=> Acetate + Propanoyl-CoA (R00928, EC 2.8.3.1). Catalysed by propionate CoA-transferase: BSPT1_I1863.
  Acetyl-CoA => alpha-Isopropylmalate. alpha-Isopropylmalate + CoA <=> Acetyl-CoA + 3-Methyl-2-oxobutanoic acid + H2O (R01213, EC 2.3.3.13). Catalysed by 2-isopropylmalate synthase: BSPT1_I1041, BSPT1_I1601, BSPT1_I1042.
  (R)-Lactate => Pyruvate. (R)-Lactate + 2 Ferricytochrome c <=> Pyruvate + 2 Ferrocytochrome c + 2 H+ (R00197, EC 1.1.2.4). Catalysed by D-lactate dehydrogenase (cytochrome): BSPT1_I1442.
  Oxaloacetate <=> Phosphoenolpyruvate. ATP + Oxaloacetate <=> ADP + Phosphoenolpyruvate + CO2 (R00341, EC 4.1.1.49). Catalysed by phosphoenolpyruvate carboxykinase (ATP): BSPT1_I1904.
  Phosphoenolpyruvate => Pyruvate. Nucleoside triphosphate + Pyruvate <=> NDP + Phosphoenolpyruvate (R02320, EC 2.7.1.40). Catalysed by pyruvate kinase: pyk.
  (S)-Malate <=> Fumarate. (S)-Malate <=> Fumarate + H2O (R01082, EC 4.2.1.2). Catalysed by fumarate hydratase, class I: BSPT1_I0754; fumarate hydratase, class II: BSPT1_II0155.
  (S)-Lactate => Pyruvate. (S)-Lactate + 2 Ferricytochrome c <=> Pyruvate + 2 Ferrocytochrome c + 2 H+ (R00196, EC 1.1.2.3). Catalysed by L-lactate dehydrogenase (cytochrome): BSPT1_II0864.
  Acetaldehyde <=> Acetate. Acetaldehyde + NAD+ + H2O <=> Acetate + NADH + H+ (R00710, EC 1.2.1.3). Catalysed by aldehyde dehydrogenase (NAD+): BSPT1_II0610, BSPT1_II0967.
  Acetaldehyde <=> Acetate. Acetaldehyde + NADP+ + H2O <=> Acetate + NADPH + H+ (R00711, EC 1.2.1.-). Catalysed by aldehyde dehydrogenase: BSPT1_I0201.
  Ethanol <=> Acetaldehyde. Ethanol + NAD+ <=> Acetaldehyde + NADH + H+ (R00754, EC 1.1.1.1). Catalysed by alcohol dehydrogenase: BSPT1_I0868, BSPT1_II0673, BSPT1_II0354; S-(hydroxymethyl)glutathione dehydrogenase / alcohol dehydrogenase: BSPT1_I0130; alcohol dehydrogenase, propanol-preferring: BSPT1_I0202, BSPT1_I0651.
  (R)-S-Lactoylglutathione => (R)-Lactate. (R)-S-Lactoylglutathione + H2O <=> Glutathione + (R)-Lactate (R01736, EC 3.1.2.6). Catalysed by hydroxyacylglutathione hydrolase: BSPT1_I1753, BSPT1_I1549.
  (R)-Lactaldehyde <=> Methylglyoxal. (R)-Lactaldehyde + NAD+ <=> Methylglyoxal + NADH + H+ (R02527, EC 1.1.1.79). Catalysed by glyoxylate/hydroxypyruvate reductase: BSPT1_I2007.
  (R)-S-Lactoylglutathione <=> Methylglyoxal. (R)-S-Lactoylglutathione <=> Glutathione + Methylglyoxal (R02530, EC 4.4.1.5). Catalysed by lactoylglutathione lyase: BSPT1_I0051, BSPT1_I0437.

The pathway described above: Pyruvate metabolism - Brucella suis bv. 2 PT09143
KEGG pathway bsup00620
Class: Metabolism > Carbohydrate metabolism

Modules complete in this genome:
  Phosphate acetyltransferase-acetate kinase pathway, acetyl-CoA => acetate (M00579)
  Pyruvate oxidation, pyruvate => acetyl-CoA (M00307)
  CAM (Crassulacean acid metabolism), light (M00169)
